One subsystem of Physcomitrella_patens_SEED_model (dengxiao01/model_contorl), a genome-scale metabolic model of Physcomitrium patens: 21 reactions and 24 genes.
The model file names no subsystems; reactions are grouped by the subsystem or pathway that their identifiers have in BiGG, VMH, KEGG or MetaCyc, so a group may be only a fragment of its pathway.

1. L-Tyrosine:2-oxoglutarate aminotransferase, EC 2.6.1.1, 2.6.1.5, 2.6.1.57
   2-Oxoglutarate + L-Tyrosine <-> L-Glutamate + p-hydroxyphenylpyruvate  (cytosol_0)
   Genes: Phpat.013G069900.1 or Phpat.021G048500.1 or Phpat.001G077100.1 or Phpat.1Z023200.1 or Phpat.010G005400.1 or Phpat.001G065700.1

2. 4 Hydroxyphenylpyruvate oxygen oxidoreductase hydroxylating decarboxylating, EC 1.13.11.27
   O2 + p-hydroxyphenylpyruvate -> CO2 + Homogentisate  (cytosol_0)
   Genes: Phpat.001G106700.1 or Phpat.002G065700.1

3. L-Tyrosine:2-oxoglutarate aminotransferase, EC 2.6.1.1, 2.6.1.5, 2.6.1.57
   2-Oxoglutarate + L-Tyrosine <-> L-Glutamate + p-hydroxyphenylpyruvate  (stroma_0)
   Genes: (Phpat.013G069900.1 or Phpat.021G048500.1 or Phpat.001G077100.1 or Phpat.1Z023200.1 or Phpat.010G005400.1 or Phpat.001G065700.1) or Phpat.019G032800.1

4. 4 Hydroxyphenylpyruvate oxygen oxidoreductase hydroxylating decarboxylating d0, EC 1.13.11.27
   O2 + p-hydroxyphenylpyruvate -> CO2 + Homogentisate  (stroma_0)
   Genes: Phpat.001G106700.1 or Phpat.002G065700.1

5. all-trans-nonaprenyl-diphosphate:homogentisate nonaprenyltransferase(decarboxylating), EC 2.5.1.-, 2.5.1.117
   Homogentisate + Solanesyl diphosphate -> CO2 + PPi + 2-Methyl-6-solanyl-1,4-benzoquinol  (stroma_0)
   Genes: Phpat.015G088400.1

6. L-Tyrosine:2-oxoglutarate aminotransferase, EC 2.6.1.1, 2.6.1.5, 2.6.1.57
   2-Oxoglutarate + L-Tyrosine <-> L-Glutamate + p-hydroxyphenylpyruvate  (mitochondria_0)
   Genes: Phpat.013G069900.1 or Phpat.021G048500.1 or Phpat.001G077100.1 or Phpat.1Z023200.1 or Phpat.010G005400.1 or Phpat.001G065700.1

7. L-Tyrosine:2-oxoglutarate aminotransferase, EC 2.6.1.1, 2.6.1.5, 2.6.1.57
   2-Oxoglutarate + L-Tyrosine <-> L-Glutamate + p-hydroxyphenylpyruvate  (peroxisome_0)
   Genes: Phpat.013G069900.1 or Phpat.021G048500.1 or Phpat.001G077100.1 or Phpat.1Z023200.1 or Phpat.010G005400.1 or Phpat.001G065700.1

8. Chorismate hydroxymutase, EC 5.4.4.2, 5.4.99.6
   Chorismate <-> Isochorismate  (stroma_0)
   Genes: unknown gene

9. 2 succinyl 5 enolpyruvyl 6 hydroxy 3 cyclohexene 1 carboxylate synthase d0, EC 2.2.1.9
   2-Oxoglutarate + H+ + Isochorismate -> CO2 + 2-Succinyl-5-enolpyruvyl-6-hydroxy-3-cyclohexene-1-carboxylate  (stroma_0)
   Genes: unknown gene

10. 2-succinyl-6-hydroxy-2,4-cyclohexadiene-1-carboxylate synthase, EC 4.2.99.20
   2-Succinyl-5-enolpyruvyl-6-hydroxy-3-cyclohexene-1-carboxylate -> Pyruvate + SHCHC  (stroma_0)
   Genes: unknown gene

11. 1R 6R 6 hydroxy 2 succinylcyclohexa 2 4 diene 1 carboxylate hydrolyase 2 succinylbenzoate forming d0, EC 4.2.1.113
   SHCHC -> H2O + Succinylbenzoate  (stroma_0)
   Genes: unknown gene

12. trans-cinnamate,NADPH:oxygen oxidoreductase (4-hydroxylating), EC 1.14.13.11
   NADPH + O2 + H+ + (E)-Cinnamate -> H2O + NADP + 4-Coumarate  (cytosol_0)
   Genes: Phpat.012G021100.1 or Phpat.025G037000.1 or Phpat.004G084000.1 or Phpat.003G069200.1 or Phpat.013G049900.1

13. 4-Coumarate:CoA ligase (AMP-forming), EC 6.2.1.12
   ATP + CoA + 4-Coumarate -> PPi + AMP + H+ + 4-Coumaroyl-CoA  (cytosol_0)
   Genes: Phpat.021G054800.1 or Phpat.018G019800.1 or Phpat.022G056000.1 or Phpat.019G044600.1

14. R08767
   H2O + NAD + CoA + 4-Coumaroyl-CoA <-> NADH + Acetyl-CoA + 4-Hydroxybenzoyl-CoA  (cytosol_0)
   Genes: unknown gene

15. 4-Hydroxybenzoyl-CoA hydrolase, EC 3.1.2.23
   H2O + 4-Hydroxybenzoyl-CoA -> CoA + 2 H+ + 4-Hydroxybenzoate  (cytosol_0)
   Genes: unknown gene

16. trans-cinnamate,NADPH:oxygen oxidoreductase (4-hydroxylating), EC 1.14.13.11
   NADPH + O2 + H+ + (E)-Cinnamate -> H2O + NADP + 4-Coumarate  (endoplasmic_Reticulum_0)
   Genes: Phpat.012G021100.1 or Phpat.025G037000.1 or Phpat.004G084000.1 or Phpat.003G069200.1 or Phpat.013G049900.1

17. 4 2 carboxyphenyl 4 oxobutanoyl CoA dehydratase cyclizing d0, EC 4.1.3.36
   H+ + Succinylbenzoyl-CoA -> H2O + 1,4-Dihydroxy-2-naphthoyl-CoA  (stroma_0)
   Genes: Phpat.019G037200.1

18. 1 4 dihydroxy 2 naphthoyl CoA hydrolase d0, EC 3.1.2.28
   H2O + 1,4-Dihydroxy-2-naphthoyl-CoA -> CoA + H+ + 1-4-Dihydroxy-2-naphthoate  (stroma_0)
   Genes: Phpat.024G048700.1 or Phpat.023G025300.1 or Phpat.005G031300.1

19. 4 2 carboxyphenyl 4 oxobutanoyl CoA dehydratase cyclizing x0, EC 4.1.3.36
   H+ + Succinylbenzoyl-CoA -> H2O + 1,4-Dihydroxy-2-naphthoyl-CoA  (peroxisome_0)
   Genes: Phpat.019G037200.1

20. 1 4 dihydroxy 2 naphthoyl CoA hydrolase x0, EC 3.1.2.28
   H2O + 1,4-Dihydroxy-2-naphthoyl-CoA -> CoA + H+ + 1-4-Dihydroxy-2-naphthoate  (peroxisome_0)
   Genes: Phpat.024G048700.1 or Phpat.023G025300.1 or Phpat.005G031300.1

21. solanesyl-diphosphate:4-hydroxybenzoate nonaprenyltransferase, EC 2.5.1.39
   4-Hydroxybenzoate + Solanesyl diphosphate -> PPi + H+ + Nonaprenyl-4-hydroxybenzoate  (mitochondria_0)
   Genes: Phpat.017G045600.1

Subsystem: Ubiquinone and other terpenoid-quinone biosynthesis